Generated by homology with MetaCyc database (JunGeng/Microbiota-D3): L-methionine biosynthesis IV (archaea)
Organism: Anaerostipes caccae L1-92
3 reactions and 4 genes.

reaction | equation | compartment | EC | gene rule | PMID
HOMOCYSMETB12-RXN: cob(I)alamin-dependent methionine synthase | 5-METHYL-THF-GLU-N + L-homocysteine → L-methionine + H4PteGlun | system | 2.1.1.13 | WP_006567470.1 | -
ASPARTATEKIN-RXN: aspartate kinase;aspartokinase | ATP + L-aspartate → ADP + L-aspartyl-4-phosphate | system | 2.7.2.4 | LCQ53_RS15995 [WP_006566840.1] or WP_006568555.1 | -
ASPARTATE-SEMIALDEHYDE-DEHYDROGENASE-RXN: aspartate semialdehyde dehydrogenase;aspartate-beta-semialdehyde dehydrogenase;aspartate-semialdehyde dehydrogenase | L-aspartate 4-semialdehyde + NADP+ + phosphate ⇌ L-aspartyl-4-phosphate + NADPH + H+ | system | 1.2.1.11 | asd [WP_006566723.1] | -

Genes: WP_006567470.1, LCQ53_RS15995, WP_006568555.1, asd